Reactions with no subsystem in Xanthobacter autotrophicus (strain ATCC BAA-1158 / Py2) (part 6 of 6)
Subsystem of Path2Models BMID000000140481, a genome-scale metabolic model of Xanthobacter autotrophicus (strain ATCC BAA-1158 / Py2). It holds 771 reactions and 623 genes.

- H(+) + UDP + galactosyl-(glucosyl)2-(heptosyl)3-Kdo2-lipid A-bisphosphate ⇌ UDP-D-glucose(2-) + galactosyl-glucosyl-(heptosyl)3-Kdo2-lipid A-bisphosphate in the intracellular. MNXR63880_i (EC 2.4.1.73), no gene assigned.
- H(+) + UDP + galactosyl-glucosyl-(heptosyl)3-Kdo2-lipid A-bisphosphate ⇌ UDP-alpha-D-galactose + glucosyl-(heptosyl)3-Kdo2-lipid A-bisphosphate in the intracellular. MNXR63879_i (EC 2.4.1.44), no gene assigned.
- H(+) + ADP + glucosyl-(heptosyl)3-Kdo2-lipid A-bisphosphate ⇌ ATP + glucosyl-(heptosyl)3-Kdo2-lipid A-phosphate in the intracellular. MNXR37957_i (EC 2.7.1.-), no gene assigned.
- H(+) + ADP + glucosyl-(heptosyl)3-Kdo2-lipid A-phosphate ⇌ ADP-L-glycero-beta-D-manno-heptose + glucosyl-(heptosyl)2-Kdo2-lipid A-phosphate in the intracellular. MNXR37956_i (EC 2.4.-.-), no gene assigned.
- H(+) + ADP + glucosyl-(heptosyl)2-Kdo2-lipid A-phosphate ⇌ ATP + glucosyl-(heptosyl)2-Kdo2-lipid A in the intracellular. MNXR37955_i (EC 2.7.1.-), no gene assigned.
- H(+) + UDP + glucosyl-(heptosyl)2-Kdo2-lipid A ⇌ UDP-D-glucose(2-) + (heptosyl)2-Kdo2-lipid A in the intracellular. MNXR63878_i (EC 2.4.1.-), no gene assigned.
- H(+) + ADP + (heptosyl)2-Kdo2-lipid A ⇌ ADP-L-glycero-beta-D-manno-heptose + heptosyl-Kdo2-lipid A in the intracellular. MNXR37951_i (EC 2.-.-.-), encoded by MetaCyc_GHS6_3815_MONOMER.
- 2 H(+) + ADP-L-glycero-beta-D-manno-heptose + Kdo2-lipid A(6-) ⇌ ADP + heptosyl-Kdo2-lipid A in the intracellular. MNXR37953_i (EC 2.4.-.-), encoded by MetaCyc_GHS6_3816_MONOMER.
- H(+) + UDP + alpha,alpha-trehalose ⇌ D-glucopyranose + UDP-D-glucose(2-) in the intracellular. MNXR63785_i, encoded by MetaCyc_GHS6_2335_MONOMER.
- H2O + alpha-D-glucose 1-phosphate(2-) ⇌ D-glucopyranose + phosphate in the intracellular. D-Glucose-1-phosphate phosphohydrolase (EC 3.1.3.10), no gene assigned.
- H2O + myristoyl-CoA(4-) ⇌ H(+) + CoA + myristate in the intracellular. MNXR1986_i (EC 3.1.2.2, 3.1.2.20), encoded by MetaCyc_GHS6_2233_MONOMER.
- a DNA containing 6-O-methylguanine + peptidyl-cysteine ⇌ DNA (without 6-O-methylguanine) + a protein-S-methyl-L-cysteine in the intracellular. MNXR61487_i (EC 2.1.1.63), encoded by MetaCyc_GHS6_1196_MONOMER or MetaCyc_GHS6_2427_MONOMER.
- H2O + arsenite(1-) + an oxidized electron acceptor ⇌ H(+) + AH2 + arsenate(2-) in the intracellular. MNXR57062_i (EC 1.20.99.1), encoded by MetaCyc_GHS6_3996_MONOMER.
- pyruvate + hydroxylamine ⇌ H2O + pyruvate oxime in the intracellular. MNXR22557_i, no gene assigned.
- H(+) + ascorbate + L-dehydroascorbate ⇌ 2 Ascorbate radical in the intracellular. MNXR57496_i (EC 1.11.1.11), no gene assigned.
- 2 H2O + 2 Ascorbate radical ⇌ 2 H(+) + 2 ascorbate + hydrogen peroxide in the intracellular. MNXR56782_i (EC 1.11.1.11), no gene assigned.
- H(+) + 2 ascorbate + hydrogen peroxide ⇌ ascorbate + 2 H2O + L-dehydroascorbate in the intracellular. MNXR22154_i (EC 1.11.1.11), no gene assigned.
- H2O + a nitrile ⇌ aldoxime in the intracellular. Acetaldehyde oxime hydro-lyase (EC 4.99.1.5), encoded by Xaut_1560.
- isocitrate(3-) ⇌ citrate in the intracellular. citrate hydroxymutase (EC 4.2.1.3), encoded by Xaut_3852.
- (2S)-2-isopropylmalate(2-) ⇌ (2R,3S)-3-isopropylmalate(2-) in the intracellular. 3-isopropylmalate dehydratase (EC 4.2.1.33), encoded by Xaut_1180 or Xaut_1185 or MetaCyc_GHS6_1193_MONOMER or MetaCyc_GHS6_1198_MONOMER.
- alpha,alpha-trehalose ⇌ beta-maltose in the intracellular. MNXR36980_i (EC 5.4.99.16), encoded by MetaCyc_GHS6_2335_MONOMER.
- H2O + alpha-maltotriose ⇌ beta-maltose + alpha-D-glucose in the intracellular. MNXR39720_i (EC 3.2.1.20), encoded by MetaCyc_GHS6_2335_MONOMER.
- beta-D-glucose + alpha-maltotetraose ⇌ alpha-maltotriose + beta-maltose in the intracellular. MNXR39730_i (EC 2.4.1.25), no gene assigned.
- alpha-maltotriose + alpha-D-glucose 1-phosphate(2-) ⇌ alpha-maltotetraose + phosphate in the intracellular. MNXR39737_i (EC 2.4.1.1), no gene assigned.
- H2O + limit dextrin ⇌ alpha-maltotetraose + a debranched limit dextrin in the intracellular. MNXR63884_i (EC 3.2.1.33), encoded by MetaCyc_GHS6_2738_MONOMER.
- alpha-D-glucose 1-phosphate(2-) ⇌ a debranched limit dextrin + phosphate in the intracellular. MNXR37839_i (EC 2.4.1.1), no gene assigned.
- beta-D-glucose + a debranched limit dextrin ⇌ a limit dextrin with short branches + H2O in the intracellular. MNXR19762_i (EC 3.2.1.33), encoded by MetaCyc_GHS6_2738_MONOMER.
- limit dextrin ⇌ a limit dextrin with short branches in the intracellular. MNXR63669_i (EC 2.4.1.25), no gene assigned.
- alpha,alpha-trehalose + phosphate ⇌ alpha-D-glucose 1-phosphate(2-) + alpha-D-glucose in the intracellular. alpha,alpha-trehalose:phosphate alpha-D-glucosyltransferase (EC 2.4.1.231), encoded by MetaCyc_GHS6_2335_MONOMER.
- H2O + nigerose ⇌ 2 alpha-D-glucose in the intracellular. MNXR14470_i (EC 3.2.1.-, 3.2.1.20, 3.2.1.3), encoded by MetaCyc_GHS6_3702_MONOMER.
- limit dextrin + alpha-D-glucose 1-phosphate(2-) ⇌ glycogen + phosphate in the intracellular. MNXR61973_i (EC 2.4.1.1), no gene assigned.
- beta-D-glucose 1-phosphate(2-) ⇌ alpha-D-glucose 1-phosphate(2-) in the intracellular. MNXR37313_i, no gene assigned.
- an AP(apurinic or apyrimidinic) site created by glycosylic bond cleavage ⇌ a damaged DNA (purine or pyrimidine) in the intracellular. MNXR24139_i (EC 3.2.2.23), encoded by MetaCyc_GHS6_3339_MONOMER.
- (6R)-5,10-methenyltetrahydrofolate + ADP + phosphate ⇌ (6S)-5-formyltetrahydrofolate(2-) + ATP in the intracellular. MNXR2316_i (EC 6.3.3.2), encoded by MetaCyc_GHS6_5086_MONOMER or MetaCyc_GHS6_3090_MONOMER.
- a tRNA pseudouridine38-40 ⇌ a tRNA uridine38-40 in the intracellular. MNXR48354_i (EC 5.4.99.12), encoded by MetaCyc_GHS6_293_MONOMER or MetaCyc_GHS6_4826_MONOMER or MetaCyc_GHS6_3335_MONOMER.
- a 3' half-tRNA molecule with a hydroxyl on its 5' end ⇌ a ligated tRNA in the intracellular. MNXR24190_i (EC 6.5.1.-), encoded by MetaCyc_GHS6_411_MONOMER.
- ATP + double-stranded DNA ⇌ a negatively supercoiled DNA + ADP + phosphate in the intracellular. MNXR61838_i (EC 5.99.1.3), encoded by MetaCyc_GHS6_1890_MONOMER or MetaCyc_GHS6_3930_MONOMER or MetaCyc_GHS6_4371_MONOMER or MetaCyc_GHS6_4816_MONOMER.
- a negatively supercoiled DNA ⇌ a relaxed DNA in the intracellular. MNXR20040_i (EC 5.99.1.2), encoded by MetaCyc_GHS6_3960_MONOMER.
- peptidylproline (ω = 180) ⇌ peptidylproline (ω = 0) in the intracellular. MNXR49336_i (EC 5.2.1.8), encoded by MetaCyc_GHS6_3834_MONOMER or MetaCyc_GHS6_4435_MONOMER.
- single-stranded DNA ⇌ a short RNA Segment in the intracellular. MNXR63873_i (EC 2.7.7.-), encoded by MetaCyc_GHS6_1252_MONOMER.
- a cis-Δ3-decenoyl-[acp] ⇌ a trans-Δ2-decenoyl-[acp] in the intracellular. MNXR20037_i (EC 5.3.3.14), no gene assigned.
- H(+) + dTDP + alpha-D-FucNAc4-(1->4)-beta-D-ManNAcA-(1->4)-D-GlcNAc-undecaprenyl diphosphate ⇌ beta-D-ManNAcA-(1->4)-alpha-D-GlcNAc-1-diphospho-ditrans,octacis-undecaprenol + dTDP-4-acetamido-4,6-dideoxy-D-galactose in the intracellular. MNXR61951_i (EC 2.4.1.-), no gene assigned.
- cyclobutadipyrimidine ⇌ DNA-Adjacent-Pyrimidines in the intracellular. MNXR61929_i (EC 4.1.99.3), encoded by MetaCyc_GHS6_4734_MONOMER.
- H2O + 4-coumaroyl-CoA ⇌ 3-(4-hydroxyphenyl)-3-hydroxy-propionyl-CoA in the intracellular. MNXR21330_i (EC 4.2.1.17), encoded by MetaCyc_GHS6_908_MONOMER or MetaCyc_GHS6_912_MONOMER or MetaCyc_GHS6_918_MONOMER or MetaCyc_GHS6_1415_MONOMER or MetaCyc_GHS6_1715_MONOMER or MetaCyc_GHS6_1873_MONOMER or MetaCyc_GHS6_2511_MONOMER or MetaCyc_GHS6_2963_MONOMER or MetaCyc_GHS6_3340_MONOMER or MetaCyc_GHS6_3384_MONOMER or MetaCyc_GHS6_4350_MONOMER or MetaCyc_GHS6_4396_MONOMER.
- DNA combined with exogenous DNA to form a recombinational junction ⇌ resolution of recombinational junction formation of two intact strands in the intracellular. MNXR19655_i (EC 3.1.22.4), encoded by MetaCyc_GHS6_3968_MONOMER or MetaCyc_GHS6_3095_MONOMER.
- H2O + lauroyl-CoA(4-) ⇌ H(+) + CoA + laurate in the intracellular. MNXR1985_i (EC 2.3.1.16, 3.1.2.2, 3.1.2.20), no gene assigned.
- 6 H(+) + 5-hydroxy-6-methylpyridine-3,4-dicarboxylate ⇌ 5-formyl-3-hydroxy-2-methylpyidine-4-carboxylate + H2O in the intracellular. MNXR23441_i, no gene assigned.
- H(+) + 4-pyridoxate ⇌ 5-formyl-3-hydroxy-2-methylpyidine-4-carboxylate in the intracellular. MNXR23442_i, no gene assigned.
- H2O + myo-inositol monophosphate ⇌ myo-inositol + phosphate in the intracellular. MNXR37344_i (EC 3.1.3.25), encoded by MetaCyc_GHS6_1937_MONOMER or MetaCyc_GHS6_3568_MONOMER or MetaCyc_GHS6_3085_MONOMER.
- H2O + 1D-myo-inositol 6-phosphate(2-) ⇌ myo-inositol + phosphate in the intracellular. MNXR58022_i (EC 3.1.3.25), encoded by MetaCyc_GHS6_1937_MONOMER or MetaCyc_GHS6_3568_MONOMER.
- myo-inositol + phosphate ⇌ 1D-myo-inositol (5)-monophosphate + H2O in the intracellular. MNXR62244_i (EC 3.1.3.25), encoded by MetaCyc_GHS6_1937_MONOMER or MetaCyc_GHS6_3568_MONOMER.
- H2O + 1D-myo-inositol (2) monophosphate ⇌ myo-inositol + phosphate in the intracellular. MNXR63326_i, no gene assigned.
- H2O + adenosylcobalamin 5'-phosphate ⇌ adenosylcobalamin + phosphate in the intracellular. MNXR9339_i (EC 3.1.3.73), encoded by MetaCyc_GHS6_4189_MONOMER.
- GlcNAc-1,6-anhMurNAc-L-Ala-γ-D-Glu-DAP-D-Ala + H2O ⇌ N-acetyl-β-D-glucosamine(anhydrous)-N-acetylmuramate + L-alanyl-gamma-D-glutamyl-meso-diaminopimelate-D-alanine in the intracellular. MNXR24228_i (EC 3.5.1.28), encoded by MetaCyc_GHS6_1913_MONOMER or MetaCyc_GHS6_4725_MONOMER.
- N-acetyl-beta-D-glucosamine + 1,6-anhydro-N-acetyl-beta-muramate ⇌ N-acetyl-β-D-glucosamine(anhydrous)-N-acetylmuramate + H2O in the intracellular. MNXR63890_i (EC 3.2.1.52), encoded by MetaCyc_GHS6_4468_MONOMER.
- 4 H2O + 2 a peptidoglycan dimer (mycobacteria) ⇌ H(+) + a peptidoglycan with D,D cross-links (mycobacteria) + 4 D-alanine zwitterion + ω, mono-trans,octa-cis-decaprenyl diphosphate in the intracellular. MNXR21182_i, encoded by MetaCyc_GHS6_364_MONOMER.
- H(+) + ω, mono-trans,octa-cis-decaprenyl diphosphate + a peptidoglycan dimer (mycobacteria) ⇌ 2 N-acetylglucosamine--N-acetylmuramyl-(pentapeptide) pyrophosphoryl-decaprenol in the intracellular. MNXR21372_i (EC 2.4.1.-), encoded by MetaCyc_GHS6_364_MONOMER.
- 4 H2O + 2 a peptidoglycan dimer (mycobacteria) ⇌ H(+) + a peptidoglycan with L,D cross-links (mycobacteria) + 4 D-alanine zwitterion + ω, mono-trans,octa-cis-decaprenyl diphosphate in the intracellular. MNXR21181_i, no gene assigned.
- H(+) + a peptidoglycan with D,D cross-link (S. aureus) + 4 D-alanine zwitterion + Undecaprenyl diphosphate ⇌ 2 a peptidoglycan dimer (S. aureus) + 3 H2O in the intracellular. MNXR62278_i (EC 3.4.16.4), encoded by MetaCyc_GHS6_1947_MONOMER or MetaCyc_GHS6_4379_MONOMER or MetaCyc_GHS6_4596_MONOMER.
- H(+) + a peptidoglycan dimer (S. aureus) + Undecaprenyl diphosphate ⇌ 2 undecaprenyldiphospho-N-acetyl-(N-acetylglucosaminyl)muramoyl-L-alanyl-D-isoglutaminyl-(glycyl)5-L-lysyl-D-alanyl-D-alanine in the intracellular. MNXR62347_i (EC 2.4.1.129), encoded by MetaCyc_GHS6_364_MONOMER or MetaCyc_GHS6_1668_MONOMER or MetaCyc_GHS6_1867_MONOMER or MetaCyc_GHS6_4727_MONOMER.
- D-alanine zwitterion + a N-acetylglucosamine--N-acetylmuramyl-(tetrapeptide) pyrophosphoryl-undecaprenol ⇌ a lipid II + H2O in the intracellular. MNXR19851_i (EC 3.4.16.4), encoded by MetaCyc_GHS6_1947_MONOMER or MetaCyc_GHS6_4379_MONOMER or MetaCyc_GHS6_4596_MONOMER.
- H(+) + a peptidoglycan with D,D cross-link (E. faecium) + 4 D-alanine zwitterion + Undecaprenyl diphosphate ⇌ 2 a peptidoglycan dimer (E. faeciums) + 3 H2O in the intracellular. MNXR62358_i (EC 3.4.16.4), encoded by MetaCyc_GHS6_1947_MONOMER or MetaCyc_GHS6_4379_MONOMER or MetaCyc_GHS6_4596_MONOMER.
- H(+) + a peptidoglycan dimer (E. faeciums) + Undecaprenyl diphosphate ⇌ 2 N-acetylmuramoyl-L-alanyl-D-isoglutaminyl-N-(β-D-asparaginyl)-L-lysyl-D-alanyl-D-alanine-diphosphoundecaprenyl-N-acetylglucosamine in the intracellular. MNXR62357_i (EC 2.4.1.129), encoded by MetaCyc_GHS6_364_MONOMER or MetaCyc_GHS6_1668_MONOMER or MetaCyc_GHS6_1867_MONOMER or MetaCyc_GHS6_4727_MONOMER.
- a peptidoglycan dimer (meso-diaminopimelate containing) + 2 H2O ⇌ a peptidoglycan with D,D cross-links (meso-diaminopimelate containing) + 2 D-alanine zwitterion + Undecaprenyl diphosphate in the intracellular. MNXR62348_i (EC 3.4.16.4), encoded by MetaCyc_GHS6_1947_MONOMER or MetaCyc_GHS6_4379_MONOMER or MetaCyc_GHS6_4596_MONOMER.
- undecaprenyldiphosphonato-N-acetyl-(N-acetylglucosaminyl)muramoyl-L-alanyl-gamma-D-glutamyl-L-lysyl-D-alanyl-D-alanine + peptidoglycan ⇌ peptidoglycan + Undecaprenyl diphosphate in the intracellular. MNXR61525_i (EC 2.4.1.129), encoded by MetaCyc_GHS6_364_MONOMER or MetaCyc_GHS6_1668_MONOMER or MetaCyc_GHS6_1867_MONOMER or MetaCyc_GHS6_4727_MONOMER.
- H2O + peptidoglycan ⇌ N-acetyl-D-glucosamine + a peptidoglycan with cleaved N-acetyl-glucosamine in the intracellular. MNXR61699_i (EC 3.2.1.17), encoded by MetaCyc_GHS6_2007_MONOMER.
- H2O + beta-D-GlcpNAc-(1->4)-beta-D-GlcpNAc-(1->4)-beta-D-GlcpNAc ⇌ N-acetyl-D-glucosamine + N,N'-diacetylchitobiose in the intracellular. MNXR62645_i (EC 3.2.1.52), encoded by MetaCyc_GHS6_4468_MONOMER.
- H(+) + a peptidoglycan dimer (tetrapeptide) + Undecaprenyl diphosphate ⇌ 2 N-acetylmuramoyl-L-alanyl-D-isoglutaminyl-N-(β-D-asparaginyl)-L-lysyl-D-alanine-diphosphoundecaprenyl-N-acetylglucosamine in the intracellular. MNXR62355_i (EC 2.4.1.129), encoded by MetaCyc_GHS6_364_MONOMER or MetaCyc_GHS6_1668_MONOMER or MetaCyc_GHS6_1867_MONOMER or MetaCyc_GHS6_4727_MONOMER.
- H(+) + a peptidoglycan dimer (meso-diaminopimelate containing) + Undecaprenyl diphosphate ⇌ 2 N-acetylmuramoyl-L-alanyl-D-glutamyl-meso-2,6-diaminopimelyl-D-alanyl-D-alanine-diphosphoundecaprenyl-N-acetylglucosamine in the intracellular. MNXR63920_i (EC 2.4.1.129), encoded by MetaCyc_GHS6_364_MONOMER or MetaCyc_GHS6_1668_MONOMER or MetaCyc_GHS6_1867_MONOMER or MetaCyc_GHS6_4727_MONOMER.
- cellodextrin ⇌ cellulose + H2O in the intracellular. MNXR49662_i (EC 3.2.1.4), encoded by MetaCyc_GHS6_3702_MONOMER.
- beta-D-galactose ⇌ alpha-D-galactose in the intracellular. MNXR8754_i (EC 5.1.3.3, 5.1.3.-), encoded by MetaCyc_GHS6_3377_MONOMER or MetaCyc_GHS6_1030_MONOMER.
- H(+) + alpha-D-galactose 1-phosphate(2-) + ADP ⇌ ATP + alpha-D-galactose in the intracellular. MNXR20373_i (EC 2.7.1.6), no gene assigned.
- a plasmin ⇌ a plasminogen in the intracellular. MNXR19895_i (EC 3.4.21.68, 3.4.21.73), encoded by MetaCyc_GHS6_2100_MONOMER.
- glycolaldehyde + 2-amino-6-(hydroxymethyl)-7,8-dihydropteridin-4-ol ⇌ 7,8-dihydromonapterin in the intracellular. MNXR62226_i (EC 4.1.2.25), encoded by MetaCyc_GHS6_3569_MONOMER.
- (S)-methylmalonyl-CoA ⇌ (R)-methylmalonyl-CoA in the intracellular. MNXR62032_i (EC 5.1.99.1), encoded by MetaCyc_GHS6_4675_MONOMER.
- H2O + an (S)-2-haloacid ⇌ (R)-2-hydroxyacid + halide in the intracellular. MNXR61477_i (EC 3.8.1.10, 3.8.1.2), encoded by MetaCyc_GHS6_988_MONOMER.
- ADP + single-stranded DNA + phosphate ⇌ a supercoiled duplex DNA + ATP in the intracellular. MNXR63871_i, encoded by MetaCyc_GHS6_5031_MONOMER or MetaCyc_GHS6_677_MONOMER or MetaCyc_GHS6_725_MONOMER or MetaCyc_GHS6_781_MONOMER or MetaCyc_GHS6_787_MONOMER or MetaCyc_GHS6_1440_MONOMER or MetaCyc_GHS6_2429_MONOMER or MetaCyc_GHS6_3015_MONOMER or MetaCyc_GHS6_3078_MONOMER or MetaCyc_GHS6_4360_MONOMER.
- H(+) + an oxidized factor F420 + 5,10-methylenetetrahydromethanopterin(3-) ⇌ a reduced cofactor F420 + 5,10-(methanylylidene)tetrahydromethanopterin(2-) in the intracellular. MNXR19297_i (EC 1.5.99.9), encoded by MetaCyc_GHS6_1804_MONOMER.
- H(+) + 3-isopropenyl-6-oxoheptanoate ⇌ 7-hydroxy-4-isopropenyl-7-methyloxepan-2-one in the intracellular. MNXR24096_i (EC 1.14.13.105), no gene assigned.
- (S)-4,5-dihydroxypentane-2,3-dione ⇌ (2S,4S)-2-methyl-2,4-dihydroxydihydrofuran-3-one in the intracellular. MNXR20792_i, no gene assigned.
- H2O + (2S,4S)-2-methyl-2,4-dihydroxydihydrofuran-3-one ⇌ (2S,4S)-2-methyl-2,3,3,4-tetrahydroxytetrahydrofuran in the intracellular. MNXR20794_i, no gene assigned.
- H(+) + AMP + cyclohexane-1-carboxyl-CoA + 2 phosphate ⇌ CoA + H2O + ATP + cyclohexanecarboxylate in the intracellular. MNXR62097_i, encoded by MetaCyc_GHS6_924_MONOMER.
- 2-acylglycerol ⇌ a monoacylglycerol in the intracellular. MNXR63184_i, no gene assigned.
- (S)-4,5-dihydroxypentane-2,3-dione ⇌ (2R,4S)-2-methyl-2,4-dihydroxydihydrofuran-3-one in the intracellular. MNXR62124_i, no gene assigned.
- H2O + (2R,4S)-2-methyl-2,4-dihydroxydihydrofuran-3-one ⇌ (2R,4S)-2-methyltetrahydrofuran-2,3,3,4-tetrol in the intracellular. MNXR62125_i, no gene assigned.
- 2-Hydroxy-2,4-pentadienoate ⇌ (3Z)-2-oxopent-3-enoate in the intracellular. MNXR63002_i, no gene assigned.
- H(+) + GMP(3-) + adenosylcobalamin 5'-phosphate ⇌ adenosylcobinamide-GDP + alpha-ribazole 5'-phosphate(2-) in the intracellular. MNXR11325_i (EC 2.7.8.26), encoded by MetaCyc_GHS6_4314_MONOMER.
- H(+) + a kanamycin-3-phosphate + ADP ⇌ kanamycins + ATP in the intracellular. MNXR20475_i (EC 2.7.1.95), encoded by MetaCyc_GHS6_182_MONOMER or MetaCyc_GHS6_287_MONOMER.
- D-arabinose 5-phosphate ⇌ D-ribulose 5-phosphate(2-) in the intracellular. D-arabinose-5-phosphate aldose-ketose-isomerase (EC 5.3.1.13), encoded by MetaCyc_GHS6_1912_MONOMER.
- AMP + RNase II substrate with no poly-A tail ⇌ RNase II poly-A substrate mRNA in the intracellular. MNXR24324_i (EC 3.1.13.1), encoded by MetaCyc_GHS6_4726_MONOMER or MetaCyc_GHS6_3910_MONOMER.
- H2O + 3-trans,5-cis-tetradecadienoyl-CoA ⇌ H(+) + CoA + 3-trans,5-cis-tetradecadienoate in the intracellular. MNXR63918_i (EC 3.1.2.-), no gene assigned.
- 3-trans,5-cis-tetradecadienoyl-CoA ⇌ 2-trans,5-cis-tetradecadienoyl-CoA in the intracellular. MNXR63919_i, no gene assigned.
- H2O + 2-trans,5-cis-tetradecadienoyl-CoA ⇌ 3-hydroxy-5-cis-tetradecenoyl-CoA in the intracellular. MNXR24269_i, encoded by MetaCyc_GHS6_908_MONOMER or MetaCyc_GHS6_912_MONOMER or MetaCyc_GHS6_918_MONOMER or MetaCyc_GHS6_1415_MONOMER or MetaCyc_GHS6_1715_MONOMER or MetaCyc_GHS6_1873_MONOMER or MetaCyc_GHS6_2511_MONOMER or MetaCyc_GHS6_2963_MONOMER or MetaCyc_GHS6_3340_MONOMER or MetaCyc_GHS6_3384_MONOMER or MetaCyc_GHS6_4350_MONOMER or MetaCyc_GHS6_4396_MONOMER.
- 2,3-diketogulonate ⇌ 2-carboxy-L-xylonolactone in the intracellular. MNXR22398_i, no gene assigned.
- H2O + 2-carboxy-L-xylonolactone ⇌ H(+) + 2-carboxy-L-threo-pentonate in the intracellular. MNXR22399_i, no gene assigned.
- cyclic- 3,4-O-oxalyl-L-threonate ⇌ cyclic-2,3-O-oxalyl-L-threonate in the intracellular. MNXR22400_i, no gene assigned.
- a D-5-monosubstituted hydantoin ⇌ an L-5-monosubstituted hydantoin in the intracellular. D-5-monosubstituted-hydantoin racemase (EC 5.1.99.5), encoded by MetaCyc_GHS6_3420_MONOMER.
- L-5-benzyl-hydantoin ⇌ D-5-benzyl-hydantoin in the intracellular. MNXR63743_i, encoded by MetaCyc_GHS6_3420_MONOMER.
- ATP + cob(I)yrinate a,c-diamide ⇌ adenosylcob(III)yrinate a,c-diamide + triphosphate(4-) in the intracellular. MNXR62102_i (EC 2.5.1.17), encoded by MetaCyc_GHS6_5081_MONOMER or MetaCyc_GHS6_2183_MONOMER or MetaCyc_GHS6_3822_MONOMER.
- H2O + an N-acetyl-D-galactosalaminyl-[glycoprotein] ⇌ Polysaccharide + N-acetyl-beta-D-galactosamine in the intracellular. MNXR62415_i (EC 3.2.1.52), encoded by MetaCyc_GHS6_4468_MONOMER.
- H2O + benzyl-6-hydroxy-2-cyclohexene-on-oyl ⇌ H(+) + benzyl alcohol + 6-hydroxy-2-cyclohexen-one-carboxylate in the intracellular. MNXR22022_i (EC 3.1.1.1), encoded by MetaCyc_GHS6_60_MONOMER or MetaCyc_GHS6_1508_MONOMER or MetaCyc_GHS6_3794_MONOMER or MetaCyc_GHS6_3888_MONOMER or MetaCyc_GHS6_2671_MONOMER.
- H2O + salicyl-6-hydroxy-2-cyclohexene-on-oyl ⇌ H(+) + salicyl alcohol + 6-hydroxy-2-cyclohexen-one-carboxylate in the intracellular. MNXR22021_i (EC 3.1.1.1), encoded by MetaCyc_GHS6_60_MONOMER or MetaCyc_GHS6_1508_MONOMER or MetaCyc_GHS6_3794_MONOMER or MetaCyc_GHS6_3888_MONOMER or MetaCyc_GHS6_2671_MONOMER.
- a protein with oxidized disulfide bonds ⇌ a protein with reduced sulfide groups in the intracellular. MNXR20312_i, encoded by MetaCyc_GHS6_1183_MONOMER or MetaCyc_GHS6_1470_MONOMER or MetaCyc_GHS6_2037_MONOMER or MetaCyc_GHS6_2641_MONOMER.
- CMP + H2O ⇌ cytidine + phosphate in the intracellular. RXN-14026, no gene assigned.
- trehalose-trans-methoxy-mono-mycolate + phosphate ⇌ 6-O-trans-methoxy-mycolyl-trehalose-6-phosphate + H2O in the intracellular. MNXR24434_i (EC 3.1.3.12), encoded by MetaCyc_GHS6_1738_MONOMER.
- H(+) + H2O + N-methylmyosmine ⇌ H(+) + pseudooxynicotine in the intracellular. MNXR62778_i, no gene assigned.
- trehalose-cis-methoxy-mono-mycolate + phosphate ⇌ 6-O-cis-methoxy-mycolyl-trehalose-6-phosphate + H2O in the intracellular. MNXR24433_i (EC 3.1.3.12), encoded by MetaCyc_GHS6_1738_MONOMER.
- H2O + Asn-tRNA(Asn) ⇌ 2 H(+) + L-asparagine zwitterion + tRNA(Asn) in the intracellular. MNXR62606_i (EC 3.1.1.29), encoded by MetaCyc_GHS6_2632_MONOMER.
- trehalose-trans-keto-mono-mycolate + phosphate ⇌ 6-O-trans-keto-mycolyl-trehalose-6-phosphate + H2O in the intracellular. MNXR24436_i (EC 3.1.3.12), encoded by MetaCyc_GHS6_1738_MONOMER.
- alpha,alpha'-trehalose 6-mycolate + phosphate ⇌ 6-O-mycolyl-trehalose-6-phosphate + H2O in the intracellular. MNXR24432_i (EC 3.1.3.12), encoded by MetaCyc_GHS6_1738_MONOMER.
- trehalose-cis-keto-mono-mycolate + phosphate ⇌ 6-O-cis-keto-mycolyl-trehalose-6-phosphate + H2O in the intracellular. MNXR24435_i (EC 3.1.3.12), encoded by MetaCyc_GHS6_1738_MONOMER.
- a DNA segment ⇌ a DNA segment in reverse orientation in the intracellular. MNXR24194_i (EC 5.99.1.-), encoded by MetaCyc_GHS6_4866_MONOMER or MetaCyc_GHS6_826_MONOMER.
- H(+) + serine zwitterion + phosphate ⇌ H(+) + O-phosphonatooxyserine(2-) + H2O in the intracellular. MNXR56429_i (EC 3.1.3.3), encoded by MetaCyc_GHS6_1675_MONOMER.
- H(+) + H2O + guanidine + (S)-1-pyrroline-5-carboxylate ⇌ H(+) + N(omega)-hydroxyarginine in the intracellular. MNXR9565_i (EC 1.14.11.34), no gene assigned.
- cleaved repressor LexA ⇌ repressor LexA in the intracellular. MNXR19906_i (EC 3.4.21.88), encoded by MetaCyc_GHS6_4427_MONOMER.
- a DNA containing a apyrimidinic site ⇌ a damaged DNA pyrimidine in the intracellular. MNXR24138_i (EC 4.2.99.18), encoded by MetaCyc_GHS6_1647_MONOMER.
- a 3'-terminal unsaturated sugar + a 5'-phosphopolynucleotide ⇌ a DNA containing abasic site in the intracellular. MNXR20028_i (EC 4.2.99.18), encoded by MetaCyc_GHS6_1647_MONOMER.
- H2O + a protein-L-tyrosine phosphate ⇌ a [protein]-L-tyrosine + phosphate in the intracellular. MNXR20666_i (EC 3.1.3.48), encoded by MetaCyc_GHS6_880_MONOMER or MetaCyc_GHS6_1246_MONOMER or MetaCyc_GHS6_2016_MONOMER or MetaCyc_GHS6_4004_MONOMER.
- beta-lactam + H2O ⇌ a substituted β-amino acid in the intracellular. beta-Lactamhydrolase (EC 3.5.2.6), encoded by MetaCyc_GHS6_1455_MONOMER.
- an insertion sequence element IS30 ⇌ an insertion sequence IS30 with integrated transposon in the intracellular. MNXR24206_i (EC 2.7.7.-), encoded by MetaCyc_GHS6_4880_MONOMER or MetaCyc_GHS6_252_MONOMER or MetaCyc_GHS6_1072_MONOMER or MetaCyc_GHS6_2703_MONOMER or MetaCyc_GHS6_2736_MONOMER or MetaCyc_GHS6_4670_MONOMER.
- 3-methyladenine + a DNA containing a purinic site ⇌ a DNA with alkylated adenine + H2O in the intracellular. MNXR24216_i (EC 3.2.2.20), encoded by MetaCyc_GHS6_1431_MONOMER.
- 2 H2O + 2 a phenoxyl radical of a phenolic donor ⇌ a phenolic donor + hydrogen peroxide in the intracellular. MNXR20621_i (EC 1.11.1.7), encoded by MetaCyc_GHS6_2388_MONOMER.
- H(+) + N-carbamoylglycine ⇌ hydantoin + H2O in the intracellular. MNXR10991_i (EC 3.5.2.2), encoded by MetaCyc_GHS6_1352_MONOMER or MetaCyc_GHS6_1355_MONOMER.
- H2O + 1,6-anhydro-N-acetyl-beta-muramate + ATP ⇌ H(+) + N-acetyl-beta-muramate 6-phosphate + ADP in the intracellular. ATP:1,6-anhydro-N-acetylmuramate 6-phosphotransferase (EC 2.7.1.170), encoded by MetaCyc_GHS6_4530_MONOMER.
- S-methyl-5-thio-D-ribulose 1-phosphate(2-) ⇌ 1-methylthio-xylulose 5-phosphate: C6H11O7PS in the intracellular. RXN-14006, no gene assigned.
- glycine + L-tyrosine zwitterion + L-aspartate(1-) + L-lysinium(1+) + L-threonine zwitterion + L-isoleucine zwitterion + L-leucine zwitterion + L-valine zwitterion + L-argininium(1+) + L-asparagine zwitterion + glutamate(1-) + L-glutamine zwitterion + L-proline + L-histidine zwitterion + L-alanine zwitterion + L-serine + L-cysteine zwitterion + L-methionine zwitterion + L-phenylalanine + L-tryptophan zwitterion + AMP + GMP(3-) + CMP + UMP(2-) + dAMP + dGMP(2-) + dCMP(2-) + dTMP + glycogen + ATP → ADP + phosphate + biomass in the biomass. BIOMASS_REACTION, no gene assigned.
- ATP + long chain polyphosphate ⇌ long chain polyphosphate + ADP in the intracellular. MNXR20651_i (EC 2.7.4.1), encoded by MetaCyc_GHS6_3157_MONOMER.
- H(+) + 5-(methylsulfanyl)-2,3-dioxopentyl phosphate(2-) ⇌ 5-(methylsulfanyl)-2,3-dioxopentyl phosphate(2-) in the intracellular. MNXR20759_i (EC 5.3.2.5), encoded by MetaCyc_GHS6_1051_MONOMER or MetaCyc_GHS6_2942_MONOMER.
- (3E)-5-oxopent-3-ene-1,2,5-tricarboxylate ⇌ (3E)-5-oxopent-3-ene-1,2,5-tricarboxylate in the intracellular. MNXR6708_i (EC 5.3.3.10), encoded by MetaCyc_GHS6_937_MONOMER or MetaCyc_GHS6_950_MONOMER or MetaCyc_GHS6_4154_MONOMER.
- polypeptide ⇌ 2 polypeptide in the intracellular. MNXR19827_i (EC 3.4.11.-, 3.4.11.2, 3.4.21.-), encoded by MetaCyc_GHS6_4808_MONOMER.
- hydrogen peroxide + 2 Betanidin ⇌ betanidin quinone + 2 H2O + Betanidin in the intracellular. MNXR63593_i (EC 1.11.1.7), encoded by MetaCyc_GHS6_2388_MONOMER.
- a 2-deoxy-D-ribosyl-base + nucleobase ⇌ a 2-deoxy-D-ribosyl-base + nucleobase in the intracellular. MNXR62052_i (EC 2.4.2.6), encoded by MetaCyc_GHS6_3939_MONOMER.